One subsystem of 43995.0 (lanl/friendlyNets), a genome-scale metabolic model of Johnsonella ignava: 3 reactions and 2 genes.
The model file names no subsystems; reactions are grouped by the subsystem or pathway that their identifiers have in BiGG, VMH, KEGG or MetaCyc, so a group may be only a fragment of its pathway.

reaction | equation | compartment | EC | gene rule | PMID
Sedoheptulose 1,7-bisphosphate D-glyceraldehyde-3-phosphate-lyase | Sedoheptulose 1,7-bisphosphate ⇌ D-Erythrose4-phosphate + Glycerone-phosphate | cytosol | 4.1.2.-, 4.1.2.13 | EHI55530.1 | -
D-Fructose 6-phosphate:D-glyceraldehyde-3-phosphate glycolaldehyde transferase | D-fructose-6-phosphate + Glyceraldehyde3-phosphate ⇌ D-Xylulose5-phosphate + D-Erythrose4-phosphate | cytosol | 2.2.1.1 | EHI55916.1 | -
D-fructose-6-phosphate D-erythrose-4-phosphate-lyase (adding phosphate, acetyl-phosphate-forming) | Phosphate + 6-O-phosphonato-beta-D-fructofuranose → H2O + Acetylphosphate + D-Erythrose4-phosphate | cytosol | 4.1.2.22 | - | -

Subsystem: Carbon fixation in photosynthetic organisms